One subsystem of Path2Models BMID000000141673, a genome-scale metabolic model of Brucella abortus A13334: 19 reactions and 22 genes.
The model assigns no subsystems; reactions are grouped by the KEGG pathway of their KEGG reaction, so a group may be only a fragment of its pathway. Arrows are two-way because the pipeline did not curate directions.

1. Acetyl-CoA:acetyl-CoA C-acetyltransferase, EC 2.3.1.16, 2.3.1.9
   CoA + acetoacetyl-CoA(4-) ⇌ 2 acetyl-CoA(4-)  (intracellular)
   Genes: BAA13334_I01150 or BAA13334_II00925 or BAA13334_II01454

2. 3-Oxopropanoate:NAD+ oxidoreductase (decarboxylating, CoA-acetylating), EC 1.2.1.-, 1.2.1.18, 1.2.1.27
   CoA + 3-oxopropanoate + NAD(+) ⇌ NADH(2-) + CO(2) + acetyl-CoA(4-)  (intracellular)
   Genes: BAA13334_I01053

3. 3-Oxopropanoate:NADP+ oxidoreductase (decarboxylating, CoA-acetylating), EC 1.2.1.-, 1.2.1.18
   CO(2) + acetyl-CoA(4-) + NADPH ⇌ CoA + 3-oxopropanoate + NADP(+)  (intracellular)
   Genes: BAA13334_I01053

4. L-Alanine:3-oxopropanoate aminotransferase, EC 2.6.1.18
   3-oxopropanoate + L-alanine zwitterion ⇌ beta-alanine zwitterion + pyruvate  (intracellular)
   Genes: BAA13334_II00716

5. beta-alanine:2-oxoglutarate aminotransferase, EC 2.6.1.19, 2.6.1.55
   3-oxopropanoate + L-glutamate ⇌ beta-alanine zwitterion + 2-oxoglutarate  (intracellular)
   Genes: BAA13334_II00716

6. 3-oxopropanoate:NADP+ oxidoreductase (CoA-malonylating), EC 1.2.1.-, 1.2.1.18, 1.2.1.75
   H(+) + malonyl-CoA(5-) + NADPH ⇌ CoA + 3-oxopropanoate + NADP(+)  (intracellular)
   Genes: BAA13334_I01053

7. Acetyl-CoA:carbon-dioxide ligase (ADP-forming), EC 6.4.1.2
   H(+) + malonyl-CoA(5-) + ADP + phosphate ⇌ acetyl-CoA(4-) + ATP + bicarbonate  (intracellular)
   Genes: BAA13334_I00613 or BAA13334_I00744 or BAA13334_I02523 or BAA13334_I02526

8. Propanoyl-CoA:carbon-dioxide ligase (ADP-forming), EC 6.4.1.3
   H(+) + (S)-methylmalonyl-CoA(5-) + ADP + phosphate ⇌ ATP + bicarbonate + propionyl-CoA(4-)  (intracellular)
   Genes: BAA13334_I02076 or BAA13334_I02079

9. (S)-Methylmalonate semialdehyde:NAD+ oxidoreductase (CoA-propanoylating), EC 1.2.1.27
   CoA + NAD(+) + (S)-methylmalonate semialdehyde ⇌ NADH(2-) + CO(2) + propionyl-CoA(4-)  (intracellular)
   Genes: BAA13334_I01053

10. 3-Oxopropanoate:NAD+ oxidoreductase (decarboxylating, CoA-acetylating), EC 1.2.1.18
   H(+) + NADH(2-) + (R)-methylmalonyl-CoA(5-) ⇌ CoA + NAD(+) + (S)-methylmalonate semialdehyde  (intracellular)
   Genes: BAA13334_I01053

11. Propionyladenylate:CoA propionyltransferase, EC 6.2.1.1, 6.2.1.17
   H(+) + AMP + propionyl-CoA(4-) ⇌ CoA + propanoyl-AMP(1-)  (intracellular)
   Genes: BAA13334_I01212 or BAA13334_I01092 or BAA13334_II01449

12. ATP:propanoate adenylyltransferase, EC 2.8.3.1, 6.2.1.1, 6.2.1.17
   H(+) + ATP + propionate ⇌ diphosphate(3-) + propanoyl-AMP(1-)  (intracellular)
   Genes: BAA13334_I01212 or BAA13334_I01092 or BAA13334_II01449

13. 3-Hydroxypropionyl-CoA hydro-lyase, EC 4.2.1.116, 4.2.1.17
   H2O + acryloyl-CoA(4-) ⇌ 3-hydroxypropanoyl-CoA(4-)  (intracellular)
   Genes: BAA13334_I00477 or BAA13334_II00927

14. glycerone-phosphate phosphate-lyase (methylglyoxal-forming), EC 4.2.3.3
   methylglyoxal + phosphate ⇌ glycerone phosphate  (intracellular)
   Genes: BAA13334_II01787

15. ATP:propanoate phosphotransferase, EC 2.7.2.1, 2.7.2.15
   ATP + propionate ⇌ propanoyl phosphate + ADP  (intracellular)
   Genes: BAA13334_II01528

16. Succinate:CoA ligase (ADP-forming), EC 6.2.1.4, 6.2.1.5
   ADP + phosphate + succinyl-CoA(5-) ⇌ CoA + succinate(2-) + ATP  (intracellular)
   Genes: BAA13334_I00908 or BAA13334_I00909

17. Succinate:CoA ligase (GDP-forming), EC 6.2.1.4
   H(+) + CoA + succinate(2-) + GTP ⇌ GDP(2-) + phosphate + succinyl-CoA(5-)  (intracellular)
   Genes: BAA13334_I00908 or BAA13334_I00909

18. (R)-Methylmalonyl-CoA CoA-carbonylmutase, EC 5.4.99.2
   succinyl-CoA(5-) ⇌ (R)-methylmalonyl-CoA(5-)  (intracellular)
   Genes: BAA13334_I02074

19. Methylmalonyl-CoA epimerase, EC 5.1.99.1
   (R)-methylmalonyl-CoA(5-) ⇌ (S)-methylmalonyl-CoA(5-)  (intracellular)
   Genes: BAA13334_I02663

Subsystem: Propanoate metabolism